AGORA2 Escherichia coli KTE11: Thiamine metabolism
Organism: Escherichia coli KTE11
13 reactions and 14 genes.

1. 4-amino-5-hydroxymethyl-2-methylpyrimidine synthetase (AHMMPS)
   5-amino-1-(5-phospho-D-ribosyl)imidazole + H2O → 4-Amino-5-hydroxymethyl-2-methylpyrimidine + glycolaldehyde + 0.5 O2 + phosphate  (cytosol)
   Genes: WCO_RS02740

2. hydroxymethylpyrimidine kinase (ATP) (HMPK1), EC 2.7.1.49
   4-Amino-5-hydroxymethyl-2-methylpyrimidine + ATP → 4-Amino-2-methyl-5-phosphomethylpyrimidine + ADP + H+  (cytosol)
   Genes: WCO_RS11775

3. phosphomethylpyrimidine kinase (PMPK), EC 2.7.4.7
   4-Amino-2-methyl-5-phosphomethylpyrimidine + ATP → 2-Methyl-4-amino-5-hydroxymethylpyrimidine diphosphate + ADP  (cytosol)
   Genes: 1169331.3.1832_18.peg

4. thiamine-phosphate diphosphorylase (TMPPP), EC 2.5.1.3
   2-Methyl-4-amino-5-hydroxymethylpyrimidine diphosphate + 4-Methyl-5-(2-phosphoethyl)-thiazole + H+ → Diphosphate + Thiamin monophosphate  (cytosol)
   Genes: WCO_RS02745

5. thiamine-phosphate kinase (TMPK), EC 2.7.4.16
   ATP + Thiamin monophosphate → ADP + Thiamine diphosphate  (cytosol)
   Genes: WCO_RS19525

6. Thiamine-phosphate diphosphorylase (TMPPP_1)
   2-Methyl-4-amino-5-hydroxymethylpyrimidine diphosphate + 4-Methyl-5-[2-(phosphonooxy)ethyl]-1,3-thiazole-2-carboxylate + 2 H+ ⇌ CO2 + Diphosphate + Thiamin monophosphate  (cytosol)
   Genes: 1169331.3.3687_5.peg

7. 4-amino-2-methyl-5-phosphomethylpyrimidine synthetase (AMPMS2)
   5-amino-1-(5-phospho-D-ribosyl)imidazole + H2O + NAD+ → 4-Amino-2-methyl-5-phosphomethylpyrimidine + 2 Formate + 3 H+ + NADH  (cytosol)

8. 4-amino-2-methyl-5-phosphomethylpyrimidine synthetase (AMPMS3)
   5-amino-1-(5-phospho-D-ribosyl)imidazole + S-Adenosyl-L-methionine → 4-Amino-2-methyl-5-phosphomethylpyrimidine + carbon monoxide + 5-Deoxyadenosine + Formate + 2 H+ + L-methionine  (cytosol)
   Genes: 1169331.3.3688_16.peg

9. hydroxyethylthiazole kinase (HETZK), EC 2.7.1.50
   4-Methyl-5-(2-hydroxyethyl)-thiazole + ATP → 4-Methyl-5-(2-phosphoethyl)-thiazole + ADP + H+  (cytosol)
   Genes: WCO_RS11770

10. tRNA uracil 4-sulfurtransferase (THII)
   Adenylyl-[ThiS protein] + S-sulfanylcysteine-[IscS protein] + NADPH ⇌ AMP + HS-[IscS protein] + NADP+ + Thiocarboxy-[ThiS protein]  (cytosol)
   Genes: 1169331.3.223_21.peg

11. Thiazole synthase (DXYTST)
   1-deoxy-D-xylulose 5-phosphate + Iminoglycine + Thiocarboxy-[ThiS protein] ⇌ 2-[(2R,5Z)-2-Carboxy-4-methylthiazol-5(2H)-ylidene]ethyl phosphate + 2 H2O + H+ + [ThiS protein]  (cytosol)
   Genes: 1169331.3.3684.peg

12. thiazole phosphate synthesis (THZPSN)
   ATP + L-cysteine + 1-deoxy-D-xylulose 5-phosphate + L-tyrosine → 4-Hydroxy-benzyl alcohol + 4-Methyl-5-(2-phosphoethyl)-thiazole + L-alanine + AMP + CO2 + H2O + H+ + Diphosphate  (cytosol)
   Genes: unknown gene and WCO_RS02755 and WCO_RS02750 and unknown genes and WCO_RS02760

13. thiamine kinase (TMK), EC 2.7.1.89
   ATP + Thiamin → ADP + H+ + Thiamin monophosphate  (cytosol)
   Genes: WCO_RS16405